One subsystem of Model Exported from COBRA Toolbox (saranicolesousa/Project), a genome-scale metabolic model of Lactiplantibacillus plantarum WCFS1: 3 reactions and 6 genes.
The model file names no subsystems; reactions are grouped by the subsystem or pathway that their identifiers have in BiGG, VMH, KEGG or MetaCyc, so a group may be only a fragment of its pathway.

- ATP + N2 Formyl N1 5 phospho D ribosyl glycinamide + L Glutamine + H2O => ADP + 2 Formamido N1 5 phospho D ribosyl acetamidine + L Glutamate + 2 H + Phosphate in the cytosol. phosphoribosylformylglycinamidine synthase (EC 6.3.5.3), encoded by COBRAProtein446 and COBRAProtein445 and COBRAProtein444.
- ATP + 2 Formamido N1 5 phospho D ribosyl acetamidine => ADP + 5 amino 1 5 phospho D ribosyl imidazole + H + Phosphate in the cytosol. phosphoribosylaminoimidazole synthetase (EC 6.3.3.1), encoded by COBRAProtein722.
- ATP + Deoxyinosine => ADP + dIMP in the cytosol. deoxyinosine kinase, encoded by COBRAProtein253 or COBRAProtein254.

Genes: COBRAProtein446, COBRAProtein445, COBRAProtein444, COBRAProtein253, COBRAProtein254, COBRAProtein722

Subsystem: Nucleotides and nucleic acids